Gut microbiome atlas model msp_0955: Chloroalkane and chloroalkene degradation
Organism: [Firmicutes] bacterium CAG:345 (metagenomic species pangenome msp_0955)
3 reactions.
The model file names no subsystems; reactions are grouped by the subsystem or pathway that their identifiers have in BiGG, VMH, KEGG or MetaCyc, so a group may be only a fragment of its pathway.

- H2O + ATP + H+ + Ethyne + Reducedferredoxin ⇌ ADP + Phosphate + Ethylene + Oxidizedferredoxin in the cytosol. rxn06926 (EC 1.18.6.1), no gene assigned.
- NAD + trans-3-Chloro-2-propene-1-ol ⇌ NADH + H+ + 3-Chloroallyl aldehyde in the cytosol. trans-3-Chloro-2-propene-1-ol:NAD+ oxidoreductase (EC 1.1.1.1), no gene assigned.
- NAD + cis-3-Chloro-2-propene-1-ol ⇌ NADH + H+ + cis-3-Chloroallyl aldehyde in the cytosol. cis-3-Chloro-2-propene-1-ol:NAD+ oxidoreductase (EC 1.1.1.1), no gene assigned.